One subsystem of GCA_900637515.1 (dienerlab/2026_strain_course), a genome-scale metabolic model of an organism or community that the file does not name: 14 reactions and 13 genes.

1. (S)-Lactate:NAD+ oxidoreductase, EC 1.1.1.27
   NAD + L-Lactate <=> H+ + Pyruvate + NADH  (cytosol)
   Genes: LR134375_1_1391 or LR134375_1_1739 or LR134375_1_1740

2. Pyruvate:carbon-dioxide ligase (ADP-forming), EC 6.4.1.1
   Pyruvate + ATP + H2CO3 => Phosphate + H+ + ADP + Oxaloacetate  (cytosol)
   Genes: LR134375_1_1150

3. (R)-Methylmalonyl-CoA CoA-carbonylmutase, EC 5.4.99.2
   L-methylmalonyl-CoA <=> Succinyl-CoA  (cytosol)
   Genes: LR134375_1_1843 and LR134375_1_1844

4. Propanoyl-CoA: succinate CoA-transferase, EC 2.8.3.27
   Succinate + Propionyl-CoA <=> Succinyl-CoA + Propionate  (cytosol)
   Genes: LR134375_1_598

5. (S)-malate hydro-lyase (fumarate-forming), EC 4.2.1.2
   L-Malate <=> H2O + Fumarate  (cytosol)
   Genes: LR134375_1_1553 or LR134375_1_1745

6. fumarate reductase, EC 1.3.5.1
   Fumarate + Menaquinol 8 => Succinate + Menaquinone 8  (cytosol)
   Genes: LR134375_1_1789

7. fumarate reductase complex (i.e. FRD, involved in anaerobic respiration, repressed in aerobic respiration), EC 1.3.5.1
   Succinate + Ubiquinone-8 => Fumarate + Ubiquinol-8  (cytosol)
   Genes: LR134375_1_1789

8. fumarate reductase, EC 1.3.5.1
   Fumarate + 2-Demethylmenaquinol 8 => Succinate + 2-Demethylmenaquinone 8  (cytosol)
   Genes: LR134375_1_1789

9. Succinic dehydrogenase, EC 1.3.5.1
   Succinate + Ubiquinone-6 => Fumarate + Ubiquinol-6  (cytosol)
   Genes: LR134375_1_1789

10. fumarate reductase, EC 1.3.5.1
   Fumarate + Menaquinol6 => Succinate + Menaquinone6  (cytosol)
   Genes: LR134375_1_1789

11. succinate dehydrogenase (menaquinol 7:0 proton), EC 1.3.5.1
   Fumarate [cytosol] + mql7 [extracellular space] <=> Succinate [cytosol] + Menaquinone 7 [extracellular space]
   Genes: LR134375_1_1789

12. succinate dehydrogenase (methylmenaquinol 7: 0proton), EC 1.3.5.1
   Fumarate [cytosol] + methymenaquinol 7 [extracellular space] => Succinate [cytosol] + methylmenaquinone 7 [extracellular space]
   Genes: LR134375_1_1789

13. 3-Mercaptolactate:NAD+ oxidoreductase, EC 1.1.1.27
   NAD + 3-Mercaptolactate <=> H+ + NADH + Mercaptopyruvate  (cytosol)
   Genes: LR134375_1_1391 or LR134375_1_1739 or LR134375_1_1740

14. methylmalonyl-CoA carboxy-lyase, EC 4.1.1.9
   H+ + L-methylmalonyl-CoA => CO2 + Propionyl-CoA  (cytosol)
   Genes: (LR134375_1_603 and LR134375_1_607) or LR134375_1_1189

Genes: LR134375_1_1150, LR134375_1_1391, LR134375_1_1739, LR134375_1_1740, LR134375_1_1843, LR134375_1_1844, LR134375_1_1553, LR134375_1_1745, LR134375_1_1789, LR134375_1_598, LR134375_1_603, LR134375_1_607, LR134375_1_1189

Subsystem: PWY-8086-GS